One subsystem of AGORA2 Escherichia coli 99 0816, a genome-scale metabolic model of Escherichia coli 99 0816, version 2.01: 32 reactions and 37 genes.

reaction | equation | compartment | EC | gene rule | PMID
acyl-CoA dehydrogenase (Isobutiryl-CoA) | 2 isobutyryl-CoA(4-) + O2 -> 2 2-Methylprop-2-enoyl-CoA + 2 H2O | cytosol | 1.3.8.1 | BC70_RS22325 | -
(2S)-alpha-Leucine 2,3-aminomutase | L-leucine <-> (3R)-beta-Leucine | cytosol | - | BC70_RS10520 | -
dihydroxy-acid dehydratase (2,3-dihydroxy-3-methylbutanoate) | (R)-2,3-Dihydroxy-3-methylbutanoate -> 3-methyl-2-oxobutanoate + H2O | cytosol | 4.2.1.9 | 1005430.3.4471.peg | -
3-methyl-2-oxobutanoate synthase | 3-Carboxy-3-hydroxy-4-methylpentanoate + CoA + H+ <-> 3-methyl-2-oxobutanoate + Acetyl-CoA + H2O | cytosol | 2.3.3.13, 4.1.3.12 | 1005430.3.110.peg | -
Valine Transaminase | 2-Oxoglutarate + L-valine <-> 3-methyl-2-oxobutanoate + L-glutamate | cytosol | 2.6.1.42, 2.6.1.6 | 1005430.3.4470_18.peg | -
Valine-pyruvate aminotransferase, reversible | Pyruvate + L-valine <-> 3-methyl-2-oxobutanoate + L-alanine | cytosol | 2.6.1.66 | 1005430.3.4217.peg | -
Isoleucine Transaminase | 2-Oxoglutarate + L-isoleucine <-> 3-methyl-2-oxopentanoate + L-glutamate | cytosol | 2.6.1.42 | 1005430.3.4470_18.peg | -
2-oxoisovalerate dehydrogenase (acylating; 3-methyl-2-oxopentanoate) | 3-methyl-2-oxopentanoate + CoA + NAD+ -> 2-methylbutanoyl-CoA(4-) + CO2 + NADH | cytosol | 1.2.1.25 | - | -
(S)-2-methylbutanoyl-CoA:oxygen 2,3-oxidoreductase | 2 2-methylbutanoyl-CoA(4-) + O2 -> 2 2-methylcrotonoyl-CoA(4-) + 2 H2O | cytosol | 1.3.8.1 | BC70_RS22325 | -
Leucine Transaminase | 2-Oxoglutarate + L-leucine <-> 4-methyl-2-oxopentanoate + L-glutamate | cytosol | 2.6.1.42, 2.6.1.6, 2.6.1.67 | 1005430.3.4470_18.peg | -
2-oxoisovalerate dehydrogenase (acylating; 4-methyl-2-oxopentaoate) | 4-methyl-2-oxopentanoate + CoA + NAD+ <-> CO2 + Isovaleryl-CoA + NADH | cytosol | 1.2.1.25 | - | -
3 hydroxyisobutyrate dehydrogenase | 3-hydroxy-2-methylpropanoate + NAD+ -> 2-methyl-3-oxopropanoate + H+ + NADH | cytosol | 1.1.1.31 | BC70_RS02920 or BC70_RS10180 | -
(2R,3S)-3-methylmalate:NAD+ oxidoreductase | D-erythro-3-Methylmalate + NAD+ -> 2-Oxobutanoate + CO2 + NADH | cytosol | - | 1005430.3.109.peg | -
(S)-2-Aceto-2-hydroxybutanoate pyruvate-lyase (carboxylating) | 2-Oxobutanoate + Hydroxy ethyl Thiamin diphosphate <-> (S)-2-Aceto-2-hydroxybutanoate + Thiamine diphosphate | cytosol | 2.2.1.6 | 1005430.3.113_6.peg or 1005430.3.114_7.peg or 1005430.3.4382_7.peg or 1005430.3.4383_6.peg or 1005430.3.4468_6.peg or 1005430.3.4469_7.peg | -
(S)-2-Aceto-2-hydroxybutanoate isomerase | (S)-2-Aceto-2-hydroxybutanoate <-> (R)-3-Hydroxy-3-methyl-2-oxopentanoate | cytosol | 1.1.1.86, 5.4.99.3 | (BC70_RS03255 or WP_001301798.1) or (WP_001301798.1 or BC70_RS03255) | -
(R)-2,3-Dihydroxy-3-methylpentanoate:NADP+ oxidoreductase | (R)-2,3-Dihydroxy-3-methylpentanoate + NADP+ <-> (R)-3-Hydroxy-3-methyl-2-oxopentanoate + H+ + NADPH | cytosol | 1.1.1.86 | (WP_001301798.1 or BC70_RS03255) or (BC70_RS03255 or WP_001301798.1) | -
ketol-acid reductoisomerase (2-Acetolactate) | (S)-2-Aceto-2-hydroxybutanoate + H+ + NADPH <-> (R)-2,3-Dihydroxy-3-methylpentanoate + NADP+ | cytosol | 1.1.1.86 | 1005430.3.4474.peg | -
Dihydroxy-acid dehydratase (2,3-dihydroxy-3-methylpentanoate) | (R)-2,3-Dihydroxy-3-methylpentanoate -> 3-methyl-2-oxopentanoate + H2O | cytosol | 4.2.1.9 | 1005430.3.4471.peg | -
pyruvatethiamin diphosphate acetaldehydetransferase | H+ + Pyruvate + Thiamine diphosphate -> CO2 + Hydroxy ethyl Thiamin diphosphate | cytosol | 2.2.1.6 | ((BC70_RS03280 or BC70_RS23180 or BC70_RS03715 or WP_001301948.1) and (BC70_RS03710 or BC70_RS03285 or BC70_RS23185)) or (WP_000003820.1 or BC70_RS23015) or (WP_000751612.1 or WP_000168421.1) | -
2-Acetolactate pyruvate-lyase (carboxylating) | (S)-2-Acetolactate + Thiamine diphosphate <-> Hydroxy ethyl Thiamin diphosphate + Pyruvate | cytosol | 2.2.1.6 | 1005430.3.113_6.peg or 1005430.3.114_7.peg or 1005430.3.4382_7.peg or 1005430.3.4383_6.peg or 1005430.3.4468_6.peg or 1005430.3.4469_7.peg | -
acetolactate synthase | H+ + 2 Pyruvate -> (S)-2-Acetolactate + CO2 | cytosol | 2.2.1.6 | WP_000751612.1 or WP_000168421.1 | -
(S)-2-Acetolactate isomerase | (S)-2-Acetolactate <-> 2-Oxo-3-hydroxyisovalerate | cytosol | 5.4.99.3, 1.1.1.86 | 1005430.3.4474.peg | -
ketol-acid reductoisomerase (2,3-dihydroxy-3-methylbutanoate) | (R)-2,3-Dihydroxy-3-methylbutanoate + NADP+ <-> 2-Oxo-3-hydroxyisovalerate + H+ + NADPH | cytosol | 1.1.1.86 | 1005430.3.4474.peg | -
ketol-acid reductoisomerase (2,3-dihydroxy-3-methylbutanoate) | (R)-2,3-Dihydroxy-3-methylbutanoate + NADP+ <-> (S)-2-Acetolactate + H+ + NADPH | cytosol | 1.1.1.86 | 1005430.3.4474.peg | -
Lipoamide synthase | S-Acetyldihydrolipoamide + Thiamine diphosphate -> Hydroxy ethyl Thiamin diphosphate + lipoamide | cytosol | 1.2.4.1 | WP_000003820.1 or BC70_RS23015 | -
3-isopropylmalate dehydrogenase (EC 1.1.1.85) | 3-Carboxy-2-hydroxy-4-methylpentanoate + NAD+ <-> 3-Carboxy-4-methyl-2-oxopentanoate + H+ + NADH | cytosol | 1.1.1.85 | 1005430.3.109.peg | -
2-Oxo-4-methyl-3-carboxypentanoate decarboxylation | 3-Carboxy-4-methyl-2-oxopentanoate + H+ -> 4-methyl-2-oxopentanoate + CO2 | cytosol | 1.1.1.85 | - | -
3-isopropylmalate dehydratase | 3-Carboxy-2-hydroxy-4-methylpentanoate <-> 2-Isopropylmaleate + H2O | cytosol | 4.2.1.33 | 1005430.3.107_16.peg or 1005430.3.108_15.peg | -
2-isopropylmalate hydratase | 2-Isopropylmaleate + H2O <-> 3-Carboxy-3-hydroxy-4-methylpentanoate | cytosol | 4.2.1.33 | 1005430.3.107_16.peg or 1005430.3.108_15.peg | -
2-Methylacetyl-CoA thiolase | 2-methylacetoacetyl-CoA(4-) + CoA -> Acetyl-CoA + Propanoyl-CoA | cytosol | 2.3.1.16 | WP_000438736.1 or BC70_RS10175 or WP_000531969.1 or BC70_RS02925 | -
Methylmalonyl Coenzyme A Decarboxylase | H+ + (S)-methylmalonyl-CoA(5-) -> CO2 + Propanoyl-CoA | cytosol | 4.1.1.9 | BC70_RS01120 or WP_000122080.1 | -
(2R,3S)-2-methylmalyl-CoA hydro-lyase (2-methylfumaryl-CoA-forming) | L-erythro-3-Methylmalyl-CoA <-> H2O + H+ + Mesaconyl-CoA | cytosol | - | BC70_RS02920 or BC70_RS10180 | -

Subsystem: Valine, leucine, and isoleucine metabolism